Transport, periplasmatic in Salmonella enterica subsp enterica serovar Enteritidis str 607308 16 (part 1 of 2)
Subsystem of AGORA2 Salmonella enterica subsp enterica serovar Enteritidis str 607308 16, a genome-scale metabolic model of Salmonella enterica subsp enterica serovar Enteritidis str 607308 16, version 2.01. It holds 405 reactions.

1. (S)-propane-1,2-diol diffusion extracellular to periplasm
   (S)-propane-1,2-diol [extracellular space] ⇌ (S)-propane-1,2-diol [periplasm]

2. S-Propane-1,2-diol facilitated transport, periplasmatic
   (S)-propane-1,2-diol [periplasm] ⇌ (S)-propane-1,2-diol [cytosol]

3. 1,5-Diaminopentane diffusion extracellular to periplasm
   1,5-Diaminopentane [extracellular space] ⇌ 1,5-Diaminopentane [periplasm]

4. Lysine/Cadaverine antiporter, periplasmatic
   1,5-Diaminopentane [cytosol] + H+ [periplasm] + L-lysine [periplasm] ⇌ 1,5-Diaminopentane [periplasm] + H+ [cytosol] + L-lysine [cytosol]

5. L-lysine reversible transport via proton symport, periplasmatic
   H+ [periplasm] + L-lysine [periplasm] ⇌ H+ [cytosol] + L-lysine [cytosol]

6. L-lysine transport out via proton antiport (cytoplasm to extracellular), periplasmatic
   H+ [periplasm] + L-lysine [cytosol] → H+ [cytosol] + L-lysine [periplasm]

7. L-lysine diffusion extracellular to periplasm
   L-lysine [extracellular space] ⇌ L-lysine [periplasm]

8. 1,5-Diaminopentane (cadaverine) export, periplasmatic
   1,5-Diaminopentane [cytosol] → 1,5-Diaminopentane [periplasm]

9. 2-Dehydro-3-deoxy-D-gluconate diffusion extracellular to periplasm
   2-Dehydro-3-deoxy-D-gluconate [extracellular space] ⇌ 2-Dehydro-3-deoxy-D-gluconate [periplasm]

10. 2-dehydro-3-deoxy-D-gluconate transport via proton symport, reversible, periplasmatic
   2-Dehydro-3-deoxy-D-gluconate [periplasm] + H+ [periplasm] ⇌ 2-Dehydro-3-deoxy-D-gluconate [cytosol] + H+ [cytosol]

11. 2-Demethylmenaquinone 8 diffusion extracellular to periplasm
   2-Demethylmenaquinone 8 [extracellular space] ⇌ 2-Demethylmenaquinone 8 [periplasm]

12. 2-Demethylmenaquinone 8 uptake via ABC transporter, periplasmatic
   2-Demethylmenaquinone 8 [periplasm] + ATP [cytosol] + H2O [cytosol] → 2-Demethylmenaquinone 8 [cytosol] + ADP [cytosol] + H+ [cytosol] + phosphate [cytosol]

13. (3,4-dihydroxyphenyl)acetate diffusion extracellular to periplasm
   (3,4-dihydroxyphenyl)acetate [extracellular space] ⇌ (3,4-dihydroxyphenyl)acetate [periplasm]

14. (3,4-dihydroxyphenyl)acetate transport in via proton symport reversible, periplasmatic
   (3,4-dihydroxyphenyl)acetate [periplasm] + H+ [periplasm] ⇌ (3,4-dihydroxyphenyl)acetate [cytosol] + H+ [cytosol]

15. L-dopa diffusion extracellular to periplasm
   L-dopa [extracellular space] ⇌ L-dopa [periplasm]

16. L-Dopa/Dopamine antiport, periplasmatic
   L-dopa [periplasm] + Dopamine [cytosol] ⇌ L-dopa [cytosol] + Dopamine [periplasm]

17. Dopamine diffusion extracellular to periplasm
   Dopamine [extracellular space] ⇌ Dopamine [periplasm]

18. 3-Hydroxyphenylacetate diffusion extracellular to periplasm
   3-Hydroxyphenylacetate [extracellular space] ⇌ 3-Hydroxyphenylacetate [periplasm]

19. 3-Hydroxyphenylacetate transport in via proton symport reversible, periplasmatic
   3-Hydroxyphenylacetate [periplasm] + H+ [periplasm] ⇌ 3-Hydroxyphenylacetate [cytosol] + H+ [cytosol]

20. 4-Aminobutanoate diffusion extracellular to periplasm
   4-Aminobutanoate [extracellular space] ⇌ 4-Aminobutanoate [periplasm]

21. Transport of 4-Aminobutyrate  via Proton Symport, Reversible, periplasmatic
   4-Aminobutanoate [periplasm] + H+ [periplasm] ⇌ 4-Aminobutanoate [cytosol] + H+ [cytosol]

22. 5-aminosalicylic acid (Mesalamine) diffusion extracellular to periplasm
   5-Aminosalicylic Acid (Mesalamine) [extracellular space] ⇌ 5-Aminosalicylic Acid (Mesalamine) [periplasm]

23. 5-aminosalicylic acid permease, periplasmatic
   5-Aminosalicylic Acid (Mesalamine) [periplasm] ⇌ 5-Aminosalicylic Acid (Mesalamine) [cytosol]

24. 5-Fluorouracil diffusion extracellular to periplasm
   5-Fluorouracil [extracellular space] ⇌ 5-Fluorouracil [periplasm]

25. 5-Fluorouracil transport via Faciliated Diffusion, periplasmatic
   5-Fluorouracil [periplasm] ⇌ 5-Fluorouracil [cytosol]

26. 7-Aminoclonazepam diffusion extracellular to periplasm
   7-Aminoclonazepam [extracellular space] ⇌ 7-Aminoclonazepam [periplasm]

27. N-Acetyl-5-Aminosalicylic Acid permease, periplasmatic
   N-Acetyl-5-Aminosalicylic Acid [cytosol] ⇌ N-Acetyl-5-Aminosalicylic Acid [periplasm]

28. N-Acetyl-5-Aminosalicylic Acid diffusion extracellular to periplasm
   N-Acetyl-5-Aminosalicylic Acid [extracellular space] ⇌ N-Acetyl-5-Aminosalicylic Acid [periplasm]

29. acetaldehyde diffusion extracellular to periplasm
   Acetaldehyde [extracellular space] ⇌ Acetaldehyde [periplasm]

30. Acetaldehyde Reversible Transport, periplasmatic
   Acetaldehyde [periplasm] ⇌ Acetaldehyde [cytosol]

31. N-acetyl-D-glucosamine diffusion extracellular to periplasm
   N-acetyl-D-glucosamine [extracellular space] ⇌ N-acetyl-D-glucosamine [periplasm]

32. N-acetylglucosamine transport via proton symport irreversible, periplasmatic
   N-acetyl-D-glucosamine [periplasm] + H+ [periplasm] → N-acetyl-D-glucosamine [cytosol] + H+ [cytosol]

33. N-Acetyl-D-glucosamine transport via PEP:Pyr PTS, periplasmatic
   N-acetyl-D-glucosamine [periplasm] + Phosphoenolpyruvate [cytosol] → N-acetyl-D-glucosamine 6-phosphate(2-) [cytosol] + Pyruvate [cytosol]

34. Transport of Pyruvate Reversible via Proton Symport, periplasmatic
   H+ [periplasm] + Pyruvate [periplasm] ⇌ H+ [cytosol] + Pyruvate [cytosol]

35. N-Acetylisoniazid permease, periplasmatic
   N-Acetylisoniazid [cytosol] ⇌ N-Acetylisoniazid [periplasm]

36. N-Acetylisoniazid diffusion extracellular to periplasm
   N-Acetylisoniazid [extracellular space] ⇌ N-Acetylisoniazid [periplasm]

37. N-acetylneuraminate diffusion extracellular to periplasm
   N-acetylneuraminate [extracellular space] ⇌ N-acetylneuraminate [periplasm]

38. N-acetylneuraminic acid uptake via ABC transporter, periplasmatic
   N-acetylneuraminate [periplasm] + ATP [cytosol] + H2O [cytosol] → N-acetylneuraminate [cytosol] + ADP [cytosol] + H+ [cytosol] + phosphate [cytosol]

39. acetate diffusion extracellular to periplasm
   Acetate [extracellular space] ⇌ Acetate [periplasm]

40. acetate transporter, periplasmatic
   Acetate [periplasm] ⇌ Acetate [cytosol]

41. Adenine diffusion extracellular to periplasm
   Adenine [extracellular space] ⇌ Adenine [periplasm]

42. Adenosylcobalamin diffusion extracellular to periplasm
   Adenosylcobalamin [extracellular space] ⇌ Adenosylcobalamin [periplasm]

43. Adenosylcobalamin transport via ABC system, periplasmatic
   Adenosylcobalamin [periplasm] + ATP [cytosol] + H2O [cytosol] → Adenosylcobalamin [cytosol] + ADP [cytosol] + H+ [cytosol] + phosphate [cytosol]

44. Release of B12 by SIMPle Diffusion, periplasmatic
   Adenosylcobalamin [cytosol] → Adenosylcobalamin [periplasm]

45. 2-Oxoglutarate diffusion extracellular to periplasm
   2-Oxoglutarate [extracellular space] ⇌ 2-Oxoglutarate [periplasm]

46. 2-oxoglutarate reversible transport via symport, periplasmatic
   2-Oxoglutarate [periplasm] + H+ [periplasm] ⇌ 2-Oxoglutarate [cytosol] + H+ [cytosol]

47. L-alanyl-L-aspartate diffusion extracellular to periplasm
   L-alanyl-L-aspartate [extracellular space] ⇌ L-alanyl-L-aspartate [periplasm]

48. L-alanyl-L-aspartate transport via ABC system, periplasmatic
   L-alanyl-L-aspartate [periplasm] + ATP [cytosol] + H2O [cytosol] → ADP [cytosol] + L-alanyl-L-aspartate [cytosol] + H+ [cytosol] + phosphate [cytosol]

49. L-alanyl-L-glutamine diffusion extracellular to periplasm
   L-alanyl-L-glutamine [extracellular space] ⇌ L-alanyl-L-glutamine [periplasm]

50. L-alanyl-L-glutamine transport via ABC system, periplasmatic
   L-alanyl-L-glutamine [periplasm] + ATP [cytosol] + H2O [cytosol] → ADP [cytosol] + L-alanyl-L-glutamine [cytosol] + H+ [cytosol] + phosphate [cytosol]

51. L-alanyl-L-glutamate diffusion extracellular to periplasm
   L-alanyl-L-glutamate [extracellular space] ⇌ L-alanyl-L-glutamate [periplasm]

52. L-alanyl-L-glutamate transport via ABC system, periplasmatic
   L-alanyl-L-glutamate [periplasm] + ATP [cytosol] + H2O [cytosol] → ADP [cytosol] + L-alanyl-L-glutamate [cytosol] + H+ [cytosol] + phosphate [cytosol]

53. L-alanylglycine diffusion extracellular to periplasm
   L-alanylglycine [extracellular space] ⇌ L-alanylglycine [periplasm]

54. L-alanylglycine transport via ABC system, periplasmatic
   L-alanylglycine [periplasm] + ATP [cytosol] + H2O [cytosol] → ADP [cytosol] + L-alanylglycine [cytosol] + H+ [cytosol] + phosphate [cytosol]

55. L-alanyl-L-histidine diffusion extracellular to periplasm
   L-alanyl-L-histidine [extracellular space] ⇌ L-alanyl-L-histidine [periplasm]

56. L-alanyl-L-histidine transport via ABC system, periplasmatic
   L-alanyl-L-histidine [periplasm] + ATP [cytosol] + H2O [cytosol] → ADP [cytosol] + L-alanyl-L-histidine [cytosol] + H+ [cytosol] + phosphate [cytosol]

57. L-alanyl-L-leucine diffusion extracellular to periplasm
   L-alanyl-L-leucine [extracellular space] ⇌ L-alanyl-L-leucine [periplasm]

58. L-alanyl-L-leucine transport via ABC system, periplasmatic
   L-alanyl-L-leucine [periplasm] + ATP [cytosol] + H2O [cytosol] → ADP [cytosol] + L-alanyl-L-leucine [cytosol] + H+ [cytosol] + phosphate [cytosol]

59. L-alanyl-L-threonine diffusion extracellular to periplasm
   L-alanyl-L-threonine [extracellular space] ⇌ L-alanyl-L-threonine [periplasm]

60. L-alanyl-L-threonine transport via ABC system, periplasmatic
   L-alanyl-L-threonine [periplasm] + ATP [cytosol] + H2O [cytosol] → ADP [cytosol] + L-alanyl-L-threonine [cytosol] + H+ [cytosol] + phosphate [cytosol]

61. D-alanine diffusion extracellular to periplasm
   D-alanine [extracellular space] ⇌ D-alanine [periplasm]

62. D-Alanine Transport via Proton Symport, periplasmatic
   D-alanine [periplasm] + H+ [periplasm] ⇌ D-alanine [cytosol] + H+ [cytosol]

63. L-alanine diffusion extracellular to periplasm
   L-alanine [extracellular space] ⇌ L-alanine [periplasm]

64. Transport of Alanine via Pat4, periplasmatic
   L-alanine [periplasm] ⇌ L-alanine [cytosol]

65. L-alanine transport in via proton symport, periplasmatic
   L-alanine [periplasm] + H+ [periplasm] → L-alanine [cytosol] + H+ [cytosol]

66. Allantoin diffusion extracellular to periplasm
   Allantoin [extracellular space] ⇌ Allantoin [periplasm]

67. Allatoin transport in via proton symport, periplasmatic
   Allantoin [periplasm] + H+ [periplasm] ⇌ Allantoin [cytosol] + H+ [cytosol]

68. 7-Amino Nitrozepam diffusion extracellular to periplasm
   7-Amino Nitrozepam [extracellular space] ⇌ 7-Amino Nitrozepam [periplasm]

69. L-arabinose diffusion extracellular to periplasm
   L-arabinose [extracellular space] ⇌ L-arabinose [periplasm]

70. L-arabinose transport via ABC system, periplasmatic, EC 3.6.3.17
   L-arabinose [periplasm] + ATP [cytosol] + H2O [cytosol] → ADP [cytosol] + L-arabinose [cytosol] + H+ [cytosol] + phosphate [cytosol]

71. Arbutin diffusion extracellular to periplasm
   Arbutin [extracellular space] ⇌ Arbutin [periplasm]

72. arbutin transport via PEP:Pyr PTS, periplasmatic
   Arbutin [periplasm] + Phosphoenolpyruvate [cytosol] → Arbutin 6-phosphate [cytosol] + Pyruvate [cytosol]

73. L-arginine diffusion extracellular to periplasm
   L-arginine [extracellular space] ⇌ L-arginine [periplasm]

74. Y+Lat2 Utilized Transport, periplasmatic
   L-arginine [periplasm] + Ornithine [cytosol] ⇌ L-arginine [cytosol] + Ornithine [periplasm]

75. ornithine transport via ABC system, periplasmatic, EC 3.6.3.21
   ATP [cytosol] + H2O [cytosol] + Ornithine [periplasm] → ADP [cytosol] + H+ [cytosol] + Ornithine [cytosol] + phosphate [cytosol]

76. orntithine reversible transport in via proton symport, periplasmatic
   H+ [periplasm] + Ornithine [periplasm] ⇌ H+ [cytosol] + Ornithine [cytosol]

77. putrescine/ornithine antiporter, periplasmatic
   Ornithine [cytosol] + Putrescine [periplasm] ⇌ Ornithine [periplasm] + Putrescine [cytosol]

78. Ornithine diffusion extracellular to periplasm
   Ornithine [extracellular space] ⇌ Ornithine [periplasm]

79. L-aspartate diffusion extracellular to periplasm
   L-aspartate [extracellular space] ⇌ L-aspartate [periplasm]

80. L-aspartate transport via ABC system, periplasmatic, EC 3.6.3.21
   L-aspartate [periplasm] + ATP [cytosol] + H2O [cytosol] → ADP [cytosol] + L-aspartate [cytosol] + H+ [cytosol] + phosphate [cytosol]

81. Aspartate transport via proton symport (2 H) irreversible, periplasmatic
   L-aspartate [periplasm] + 2 H+ [periplasm] → L-aspartate [cytosol] + 2 H+ [cytosol]

82. L-asparate transport via proton symport (3 H), periplasmatic
   L-aspartate [periplasm] + 3 H+ [periplasm] → L-aspartate [cytosol] + 3 H+ [cytosol]

83. (R)-3-hydroxybutyrate diffusion extracellular to periplasm
   (R)-3-hydroxybutyrate [extracellular space] ⇌ (R)-3-hydroxybutyrate [periplasm]

84. Transport of (R)-3-hydroxybutanoate [extraorganism-cytosol](passive), periplasmatic
   (R)-3-hydroxybutyrate [periplasm] ⇌ (R)-3-hydroxybutyrate [cytosol]

85. Benzamide transport via proton symport, periplasm
   Benzamide [periplasm] + H+ [periplasm] ⇌ Benzamide [cytosol] + H+ [cytosol]

86. beta-glucuronidase reaction product export Benzoate, periplasmatic
   benzoate [cytosol] → benzoate [periplasm]

87. benzoate diffusion extracellular to periplasm
   benzoate [extracellular space] ⇌ benzoate [periplasm]

88. calcium(2+) diffusion extracellular to periplasm, EC 3.6.3.8
   calcium(2+) [extracellular space] ⇌ calcium(2+) [periplasm]

89. Calcium transport via proton antiport, irreversible, periplasmatic
   calcium(2+) [periplasm] + H+ [cytosol] → calcium(2+) [cytosol] + H+ [periplasm]

90. Cob(I)alamin diffusion extracellular to periplasm
   Cob(I)alamin [extracellular space] ⇌ Cob(I)alamin [periplasm]

91. Cob(1)alamin transport via ABC system, periplasmatic, EC 3.6.3.33
   ATP [cytosol] + Cob(I)alamin [periplasm] + H2O [cytosol] → ADP [cytosol] + Cob(I)alamin [cytosol] + H+ [cytosol] + phosphate [cytosol]

92. Cobalamin secretion, periplasmatic
   Cob(I)alamin [cytosol] → Cob(I)alamin [periplasm]

93. Cob(II)alamin diffusion extracellular to periplasm
   Cob(II)alamin [extracellular space] ⇌ Cob(II)alamin [periplasm]

94. Cob(II)alamin transport via ABC system, periplasmatic
   ATP [cytosol] + Cob(II)alamin [periplasm] + H2O [cytosol] → ADP [cytosol] + Cob(II)alamin [cytosol] + H+ [cytosol] + phosphate [cytosol]

95. cadmium transport out via ABC system, periplasmatic
   ATP [cytosol] + Cadmium [cytosol] + H2O [cytosol] → ADP [cytosol] + Cadmium [periplasm] + H+ [cytosol] + phosphate [cytosol]

96. Cadmium diffusion extracellular to periplasm
   Cadmium [extracellular space] ⇌ Cadmium [periplasm]

97. L-cysteinylglycine diffusion extracellular to periplasm
   L-cysteinylglycine [extracellular space] ⇌ L-cysteinylglycine [periplasm]

98. L-cysteinylglycine transport via ABC system, periplasmatic
   ATP [cytosol] + L-cysteinylglycine [periplasm] + H2O [cytosol] → ADP [cytosol] + L-cysteinylglycine [cytosol] + H+ [cytosol] + phosphate [cytosol]

99. Chloramphenicol diffusion extracellular to periplasm
   Chloramphenicol [extracellular space] ⇌ Chloramphenicol [periplasm]

100. Citrate diffusion extracellular to periplasm
   Citrate [extracellular space] ⇌ Citrate [periplasm]

101. citrate transport in via proton symport, periplasmatic
   Citrate [periplasm] + H+ [periplasm] → Citrate [cytosol] + H+ [cytosol]

102. Citrate transport via succinate antiport, periplasmatic
   Citrate [periplasm] + Succinate [cytosol] ⇌ Citrate [cytosol] + Succinate [periplasm]

103. succinate transport via proton symport (2 H), periplasmatic
   2 H+ [periplasm] + Succinate [periplasm] → 2 H+ [cytosol] + Succinate [cytosol]

104. Succinate transport via diffusion, periplasmatic
   Succinate [cytosol] ⇌ Succinate [periplasm]

105. Succintate transport via proton symport (3 H), periplasmatic
   3 H+ [periplasm] + Succinate [periplasm] → 3 H+ [cytosol] + Succinate [cytosol]

106. Succinate diffusion extracellular to periplasm
   Succinate [extracellular space] ⇌ Succinate [periplasm]

107. Chloride diffusion extracellular to periplasm
   Chloride [extracellular space] ⇌ Chloride [periplasm]

108. Major Facilitator(MFS) TCDB:2.A.1.14.6, periplasmatic
   Chloride [periplasm] ⇌ Chloride [cytosol]

109. carbon dioxide diffusion extracellular to periplasm
   CO2 [extracellular space] ⇌ CO2 [periplasm]

110. CO2 Transporter via Diffusion, periplasmatic
   CO2 [periplasm] ⇌ CO2 [cytosol]

111. Co2+ diffusion extracellular to periplasm
   Co2+ [extracellular space] ⇌ Co2+ [periplasm]

112. cobalt transport in/out via permease (no H+), periplasmatic
   Co2+ [cytosol] ⇌ Co2+ [periplasm]

113. L-Carnitine diffusion extracellular to periplasm
   L-Carnitine [extracellular space] ⇌ L-Carnitine [periplasm]

114. Carnitine/butyrobetaine antiporter, periplasmatic
   L-Carnitine [periplasm] + gamma-butyrobetaine [cytosol] ⇌ L-Carnitine [cytosol] + gamma-butyrobetaine [periplasm]

115. gamma-butyrobetaine diffusion extracellular to periplasm
   gamma-butyrobetaine [extracellular space] ⇌ gamma-butyrobetaine [periplasm]

116. cytosine diffusion extracellular to periplasm
   cytosine [extracellular space] ⇌ cytosine [periplasm]

117. cytosine transport in via proton symport, periplasmatic
   cytosine [periplasm] + H+ [periplasm] → cytosine [cytosol] + H+ [cytosol]

118. crotonobetaine diffusion extracellular to periplasm
   crotonobetaine [extracellular space] ⇌ crotonobetaine [periplasm]

119. Crotonobetaine transport, periplasmatic
   crotonobetaine [cytosol] → crotonobetaine [periplasm]

120. Cu2+ diffusion extracellular to periplasm
   Cu2+ [extracellular space] ⇌ Cu2+ [periplasm]

121. Copper transport via ABC system, periplasmatic
   ATP [cytosol] + Cu2+ [periplasm] + H2O [cytosol] → ADP [cytosol] + Cu2+ [cytosol] + H+ [cytosol] + phosphate [cytosol]

122. Copper export via ATPase, periplasmatic
   ATP [cytosol] + Cu2+ [cytosol] + H2O [cytosol] → ADP [cytosol] + Cu2+ [periplasm] + H+ [cytosol] + phosphate [cytosol]

123. L-cysteine diffusion extracellular to periplasm
   L-cysteine [extracellular space] ⇌ L-cysteine [periplasm]

124. L-cysteine reversible transport via proton symport, periplasmatic
   L-cysteine [periplasm] + H+ [periplasm] ⇌ L-cysteine [cytosol] + H+ [cytosol]

125. Clonazepam diffusion extracellular to periplasm
   Clonazepam [extracellular space] ⇌ Clonazepam [periplasm]

126. Gemcitabine diffusion extracellular to periplasm
   Gemcitabine [extracellular space] ⇌ Gemcitabine [periplasm]

127. Cytidine Deaminase (Gemcitabine), periplasmatic
   Gemcitabine + H2O + H+ → 2,2-Difluorodeoxyuridine + Ammonium  (periplasm)

128. 2,2-Difluorodeoxyuridine diffusion extracellular to periplasm
   2,2-Difluorodeoxyuridine [extracellular space] ⇌ 2,2-Difluorodeoxyuridine [periplasm]

129. Dimethyl sulfoxide diffusion extracellular to periplasm
   Dimethyl sulfoxide [extracellular space] ⇌ Dimethyl sulfoxide [periplasm]

130. Dimethyl sulfide diffusion extracellular to periplasm
   Dimethyl sulfide [extracellular space] ⇌ Dimethyl sulfide [periplasm]

131. 2-deoxy-D-ribose diffusion extracellular to periplasm
   2-deoxy-D-ribose [extracellular space] ⇌ 2-deoxy-D-ribose [periplasm]

132. Deoxyribose transport via ABC system, periplasmatic
   ATP [cytosol] + 2-deoxy-D-ribose [periplasm] + H2O [cytosol] → ADP [cytosol] + 2-deoxy-D-ribose [cytosol] + H+ [cytosol] + phosphate [cytosol]

133. etha[c] diffusion extracellular to periplasm
   Ethanolamine [extracellular space] ⇌ Ethanolamine [periplasm]

134. Ethanolamine transport in via proton symport, periplasmatic
   Ethanolamine [periplasm] + H+ [periplasm] → Ethanolamine [cytosol] + H+ [cytosol]

135. ethanol diffusion extracellular to periplasm
   Ethanol [extracellular space] ⇌ Ethanol [periplasm]

136. ethanol reversible transport via proton symport, periplasmatic
   Ethanol [periplasm] + H+ [periplasm] ⇌ Ethanol [cytosol] + H+ [cytosol]

137. 5-Fluorocytosine diffusion extracellular to periplasm
   5-Fluorocytosine [extracellular space] ⇌ 5-Fluorocytosine [periplasm]

138. 5-fluorocytosine transport via Faciliated Diffusion, periplasmatic
   5-Fluorocytosine [periplasm] ⇌ 5-Fluorocytosine [cytosol]

139. Fe2+ diffusion extracellular to periplasm
   Fe2+ [extracellular space] ⇌ Fe2+ [periplasm]

140. iron (II) transport via ABC system, periplasmatic
   ATP [cytosol] + Fe2+ [periplasm] + H2O [cytosol] → ADP [cytosol] + Fe2+ [cytosol] + H+ [cytosol] + phosphate [cytosol]

141. Fe3+ diffusion extracellular to periplasm
   Fe3+ [extracellular space] ⇌ Fe3+ [periplasm]

142. iron (III) transport via ABC system, periplasmatic, EC 3.6.3.30
   ATP [cytosol] + Fe3+ [periplasm] + H2O [cytosol] → ADP [cytosol] + Fe3+ [cytosol] + H+ [cytosol] + phosphate [cytosol]

143. Ferrichrome diffusion extracellular to periplasm
   Ferrichrome [extracellular space] ⇌ Ferrichrome [periplasm]

144. Ferrichrome transport via ABC module, periplasmatic, EC 3.6.3.34
   ATP [cytosol] + Ferrichrome [periplasm] + H2O [cytosol] → ADP [cytosol] + Ferrichrome [cytosol] + H+ [cytosol] + phosphate [cytosol]

145. Formate diffusion extracellular to periplasm
   Formate [extracellular space] ⇌ Formate [periplasm]

146. formate transport in via proton symport, periplasmatic
   Formate [periplasm] + H+ [periplasm] ⇌ Formate [cytosol] + H+ [cytosol]

147. D-Fructose diffusion extracellular to periplasm
   D-Fructose [extracellular space] ⇌ D-Fructose [periplasm]

148. D-fructose transport via PEP:Pyr PTS, periplasmatic
   D-Fructose [periplasm] + Phosphoenolpyruvate [cytosol] → D-Fructose 1-phosphate [cytosol] + Pyruvate [cytosol]

149. L-Fucose 1-phosphate diffusion extracellular to periplasm
   L-Fucose 1-phosphate [extracellular space] ⇌ L-Fucose 1-phosphate [periplasm]

150. Fucose 1-phosphate transport via phosphate antiport, periplasmatic
   L-Fucose 1-phosphate [periplasm] + 2 phosphate [cytosol] ⇌ L-Fucose 1-phosphate [cytosol] + 2 phosphate [periplasm]

151. L-fucose diffusion extracellular to periplasm
   L-fucose [extracellular space] ⇌ L-fucose [periplasm]

152. L-fucose transport via proton symport (2 per proton), periplasmatic
   2 L-fucose [periplasm] + H+ [periplasm] ⇌ 2 L-fucose [cytosol] + H+ [cytosol]

153. Fumarate diffusion extracellular to periplasm
   Fumarate [extracellular space] ⇌ Fumarate [periplasm]

154. Fumarate transport via proton symport (2 H), periplasmatic
   Fumarate [periplasm] + 2 H+ [periplasm] → Fumarate [cytosol] + 2 H+ [cytosol]

155. fumarate reversible transport via symport, periplasmatic
   Fumarate [periplasm] + H+ [periplasm] ⇌ Fumarate [cytosol] + H+ [cytosol]

156. D-Glucose 6-phosphate diffusion extracellular to periplasm
   D-Glucose 6-phosphate [extracellular space] ⇌ D-Glucose 6-phosphate [periplasm]

157. Glucose-6-phosphate transport via phosphate antiport, periplasmatic
   D-Glucose 6-phosphate [periplasm] + 2 phosphate [cytosol] → D-Glucose 6-phosphate [cytosol] + 2 phosphate [periplasm]

158. D-Galactonate diffusion extracellular to periplasm
   D-Galactonate [extracellular space] ⇌ D-Galactonate [periplasm]

159. D-galactonate transport via proton symport, reversible, periplasmatic
   D-Galactonate [periplasm] + H+ [periplasm] ⇌ D-Galactonate [cytosol] + H+ [cytosol]

160. D-Galactarate diffusion extracellular to periplasm
   D-Galactarate [extracellular space] ⇌ D-Galactarate [periplasm]

161. galactarate transport in via proton symport, periplasmatic
   D-Galactarate [periplasm] + H+ [periplasm] ⇌ D-Galactarate [cytosol] + H+ [cytosol]

162. galactitol diffusion extracellular to periplasm
   galactitol [extracellular space] ⇌ galactitol [periplasm]

163. Galactitol transport via PEP:Pyr PTS, periplasmatic
   galactitol [periplasm] + Phosphoenolpyruvate [cytosol] → Galactitol 1-phosphate [cytosol] + Pyruvate [cytosol]

164. galacturonate transport in via proton symport, periplasmatic
   D-Galacturonate [cytosol] + H+ [cytosol] ⇌ D-Galacturonate [periplasm] + H+ [periplasm]

165. D-Galacturonate diffusion extracellular to periplasm
   D-Galacturonate [extracellular space] ⇌ D-Galacturonate [periplasm]

166. D-Galactose diffusion extracellular to periplasm
   D-Galactose [extracellular space] ⇌ D-Galactose [periplasm]

167. D-galactose transport via ABC system, periplasmatic, EC 3.6.3.17
   ATP [cytosol] + D-Galactose [periplasm] + H2O [cytosol] → ADP [cytosol] + D-Galactose [cytosol] + H+ [cytosol] + phosphate [cytosol]

168. D-Galactose Transport via Proton Symport, periplasmatic
   D-Galactose [periplasm] + 2 H+ [periplasm] ⇌ D-Galactose [cytosol] + 2 H+ [cytosol]

169. D-Glucosamine diffusion extracellular to periplasm
   D-Glucosamine [extracellular space] ⇌ D-Glucosamine [periplasm]

170. D-glucosamine transport via PEP:Pyr PTS, periplasmatic
   D-Glucosamine [periplasm] + Phosphoenolpyruvate [cytosol] → D-Glucosamine 6-phosphate [cytosol] + Pyruvate [cytosol]

171. glucosamine transport (proton symport), periplasmatic
   D-Glucosamine [periplasm] + H+ [periplasm] ⇌ D-Glucosamine [cytosol] + H+ [cytosol]

172. gamma-butyrobetaine transport, periplasmatic
   gamma-butyrobetaine [cytosol] → gamma-butyrobetaine [periplasm]

173. glycolaldehyde diffusion extracellular to periplasm
   glycolaldehyde [extracellular space] ⇌ glycolaldehyde [periplasm]

174. Glycoaldehydye reversible transport, periplasmatic
   glycolaldehyde [periplasm] ⇌ glycolaldehyde [cytosol]

175. D-gluconate diffusion extracellular to periplasm
   D-gluconate [extracellular space] ⇌ D-gluconate [periplasm]

176. D-gluconate transport via proton symport, reversible, periplasmatic
   D-gluconate [periplasm] + H+ [periplasm] ⇌ D-gluconate [cytosol] + H+ [cytosol]

177. D-glucarate(2-) diffusion extracellular to periplasm
   D-glucarate(2-) [extracellular space] ⇌ D-glucarate(2-) [periplasm]

178. glucarate transport in via proton symport, periplasmatic
   D-glucarate(2-) [periplasm] + H+ [periplasm] ⇌ D-glucarate(2-) [cytosol] + H+ [cytosol]

179. D-glucuronate diffusion extracellular to periplasm
   D-glucuronate [extracellular space] ⇌ D-glucuronate [periplasm]

180. glucuronate transport in via proton symport, periplasmatic
   D-glucuronate [periplasm] + H+ [periplasm] ⇌ D-glucuronate [cytosol] + H+ [cytosol]

181. D-glucose diffusion extracellular to periplasm
   D-glucose [extracellular space] ⇌ D-glucose [periplasm]

182. D-glucose transport via ABC system, periplasmatic, EC 3.6.3.17
   ATP [cytosol] + D-glucose [periplasm] + H2O [cytosol] → ADP [cytosol] + D-glucose [cytosol] + H+ [cytosol] + phosphate [cytosol]

183. D-glucose transport via PEP:Pyr PTS, periplasmatic
   D-glucose [periplasm] + Phosphoenolpyruvate [cytosol] → D-Glucose 6-phosphate [cytosol] + Pyruvate [cytosol]

184. D-glucose transport in via proton symport, periplasmatic
   D-glucose [periplasm] + H+ [periplasm] → D-glucose [cytosol] + H+ [cytosol]

185. L-glutamine diffusion extracellular to periplasm
   L-glutamine [extracellular space] ⇌ L-glutamine [periplasm]

186. L-glutamine transport via ABC system, periplasmatic, EC 3.6.3.21
   ATP [cytosol] + L-glutamine [periplasm] + H2O [cytosol] → ADP [cytosol] + L-glutamine [cytosol] + H+ [cytosol] + phosphate [cytosol]

187. L-glutamate diffusion extracellular to periplasm
   L-glutamate [extracellular space] ⇌ L-glutamate [periplasm]

188. L-glutamate transport via ABC system, periplasmatic, EC 3.6.3.21
   ATP [cytosol] + L-glutamate [periplasm] + H2O [cytosol] → ADP [cytosol] + L-glutamate [cytosol] + H+ [cytosol] + phosphate [cytosol]

189. L-glutamate transport via proton symport, reversible, periplasmatic
   L-glutamate [periplasm] + H+ [periplasm] ⇌ L-glutamate [cytosol] + H+ [cytosol]

190. Major Facilitator (Mfs) Tcdb:2.A.18.6.3, periplasmatic
   L-glutamate [periplasm] + Sodium [periplasm] → L-glutamate [cytosol] + Sodium [cytosol]

191. Glycyl-L-asparagine diffusion extracellular to periplasm
   Glycyl-L-asparagine [extracellular space] ⇌ Glycyl-L-asparagine [periplasm]

192. Glycyl-L-asparagine transport via ABC system, periplasmatic
   ATP [cytosol] + Glycyl-L-asparagine [periplasm] + H2O [cytosol] → ADP [cytosol] + Glycyl-L-asparagine [cytosol] + H+ [cytosol] + phosphate [cytosol]

193. Glycyl-L-aspartate diffusion extracellular to periplasm
   Glycyl-L-aspartate [extracellular space] ⇌ Glycyl-L-aspartate [periplasm]

194. Glycyl-L-aspartate transport via ABC system, periplasmatic
   ATP [cytosol] + Glycyl-L-aspartate [periplasm] + H2O [cytosol] → ADP [cytosol] + Glycyl-L-aspartate [cytosol] + H+ [cytosol] + phosphate [cytosol]

195. glycine betaine diffusion extracellular to periplasm
   glycine betaine [extracellular space] ⇌ glycine betaine [periplasm]

196. Glycine betaine transport via ABC system, periplasmatic
   ATP [cytosol] + glycine betaine [periplasm] + H2O [cytosol] → ADP [cytosol] + glycine betaine [cytosol] + H+ [cytosol] + phosphate [cytosol]

197. Glycerol 3-phosphate diffusion extracellular to periplasm
   Glycerol 3-phosphate [extracellular space] ⇌ Glycerol 3-phosphate [periplasm]

198. sn-Glycerol 3-phosphate transport via ABC system, periplasmatic, EC 3.6.3.20
   ATP [cytosol] + Glycerol 3-phosphate [periplasm] + H2O [cytosol] → ADP [cytosol] + Glycerol 3-phosphate [cytosol] + H+ [cytosol] + phosphate [cytosol]

199. glycerol-3-phosphate transport in via proton symport irreversible, periplasmatic
   Glycerol 3-phosphate [periplasm] + H+ [periplasm] → Glycerol 3-phosphate [cytosol] + H+ [cytosol]